nucleoside and nucleotide degradation (archaea) in an organism or community that the file does not name
Subsystem of C_beijerinckii_13821 (DriesClose/Validation-PaRMMoSaHN), a genome-scale metabolic model of an organism or community that the file does not name. It holds 13 reactions and 5 genes.

1. Adenosine:phosphate alpha-D-ribosyltransferase (rxn01138_c0), EC 2.4.2.1
   Phosphate + Adenosine ⇌ Adenine + Ribose 1-phosphate  (cytosol)
   Genes: EGBHEG_00205 or EGBHEG_10585 or EGBHEG_10700 or EGBHEG_16100
   KEGG R01561; MetaNetX MNXR103343

2. Deoxyadenosine:orthophosphate ribosyltransferase (rxn01859_c0), EC 2.4.2.1
   Phosphate + Deoxyadenosine ⇌ Adenine + deoxyribose-1-phosphate  (cytosol)
   Genes: EGBHEG_00205 or EGBHEG_10585 or EGBHEG_10700 or EGBHEG_16100
   KEGG R02557; MetaNetX MNXR103344

3. Deoxyguanosine:orthophosphate ribosyltransferase (rxn01446_c0), EC 2.4.2.1
   Phosphate + Deoxyguanosine ⇌ Guanine + deoxyribose-1-phosphate  (cytosol)
   Genes: EGBHEG_00205 or EGBHEG_10585 or EGBHEG_10700 or EGBHEG_16100
   KEGG R01969; MetaNetX MNXR103346

4. guanosine:phosphate alpha-D-ribosyltransferase (rxn01548_c0), EC 2.4.2.1
   Phosphate + Guanosine ⇌ Ribose 1-phosphate + Guanine  (cytosol)
   Genes: EGBHEG_00205 or EGBHEG_10585 or EGBHEG_10700 or EGBHEG_16100
   KEGG R02147; MetaNetX MNXR103345

5. inosine:phosphate alpha-D-ribosyltransferase (rxn01358_c0), EC 2.4.2.1
   Phosphate + Inosine ⇌ Ribose 1-phosphate + HYXN  (cytosol)
   Genes: EGBHEG_00205 or EGBHEG_10585 or EGBHEG_10700 or EGBHEG_16100
   KEGG R01863; MetaNetX MNXR103347

6. Deoxyinosine:orthophosphate ribosyltransferase (rxn01985_c0), EC 2.4.2.1
   Phosphate + Deoxyinosine ⇌ HYXN + deoxyribose-1-phosphate  (cytosol)
   Genes: EGBHEG_00205 or EGBHEG_10585 or EGBHEG_10700 or EGBHEG_16100
   KEGG R02748; MetaNetX MNXR103348

7. deoxyuridine:orthophosphate 2-deoxy-D-ribosyltransferase (rxn01799_c0), EC 2.4.2.1
   Phosphate + Deoxyuridine ⇌ Uracil + deoxyribose-1-phosphate  (cytosol)
   Genes: EGBHEG_00205 or EGBHEG_10585 or EGBHEG_10700 or EGBHEG_16100
   KEGG R02484; MetaNetX MNXR97818

8. Uridine:phosphate alpha-D-ribosyltransferase (rxn01366_c0), EC 2.4.2.3, 2.4.2.2
   Phosphate + Uridine ⇌ Uracil + Ribose 1-phosphate  (cytosol)
   Genes: EGBHEG_00205 or EGBHEG_16080
   KEGG R01876; MetaNetX MNXR103377

9. purine-nucleoside:phosphate ribosyltransferase (rxn01684_c0), EC 2.4.2.1
   Phosphate + Nebularine ⇌ Ribose 1-phosphate + Purine  (cytosol)
   Genes: EGBHEG_00205 or EGBHEG_10585 or EGBHEG_10700 or EGBHEG_16100
   KEGG R08368; MetaNetX MNXR103350

10. 5-fluorouridine:phosphate alpha-D-ribosyltransferase (rxn11757_c0), EC 2.4.2.2, 2.4.2.3
   Ribose 1-phosphate + 5-FU ⇌ Phosphate + 5-Fluorouridine  (cytosol)
   Genes: EGBHEG_00205
   KEGG R08229; MetaNetX MNXR111790

11. N-Ribosylnicotinamide:orthophosphate ribosyltransferase (rxn01646_c0), EC 2.4.2.1
   Phosphate + N-Ribosylnicotinamide → H+ + Nicotinamide + Ribose 1-phosphate  (cytosol)
   Genes: EGBHEG_00205 or EGBHEG_10585 or EGBHEG_10700 or EGBHEG_16100
   KEGG R02294; MetaNetX MNXR103048

12. Nicotinate D-ribonucleoside:orthophosphate ribosyltransferase (rxn01647_c0), EC 2.4.2.1
   Phosphate + Nicotinate D-ribonucleoside → H+ + Ribose 1-phosphate + Niacin  (cytosol)
   Genes: EGBHEG_00205 or EGBHEG_10585 or EGBHEG_10700 or EGBHEG_16100
   KEGG R02295; MetaNetX MNXR102011

13. Xanthosine:orthophosphate ribosyltransferase (rxn01649_c0), EC 2.4.2.1
   Phosphate + Xanthosine → Ribose 1-phosphate + XAN  (cytosol)
   Genes: EGBHEG_00205 or EGBHEG_10585 or EGBHEG_10700 or EGBHEG_16100
   KEGG R02297; MetaNetX MNXR103349